Pathway: Metabolic pathways - Rhodococcus sp. RCBS9 (part 2 of 4)
KEGG pathway rhrc01100
Organism: Rhodococcus sp. RCBS9 (Prokaryotes > Bacteria > Actinomycetota > Rhodococcus)
Projected from a reference pathway through KEGG orthologs, so not all of it need apply to this organism.
Only part of this genome's gene assignments is listed here.

UDP-MurNAc biosynthesis, Fru-6P => UDP-MurNAc (module M00995, complete in this genome)
(3) alpha-D-Glucosamine 1-phosphate <=> N-Acetyl-alpha-D-glucosamine 1-phosphate. Acetyl-CoA + alpha-D-Glucosamine 1-phosphate <=> CoA + N-Acetyl-alpha-D-glucosamine 1-phosphate (R05332, EC 2.3.1.157). Catalysed by bifunctional UDP-N-acetylglucosamine pyrophosphorylase / glucosamine-1-phosphate N-acetyltransferase: glmU (P0M12_03625).
(4) N-Acetyl-alpha-D-glucosamine 1-phosphate <=> UDP-N-acetyl-alpha-D-glucosamine. UTP + N-Acetyl-alpha-D-glucosamine 1-phosphate <=> Diphosphate + UDP-N-acetyl-alpha-D-glucosamine (R00416, EC 2.7.7.23). Catalysed by bifunctional UDP-N-acetylglucosamine pyrophosphorylase / glucosamine-1-phosphate N-acetyltransferase: glmU.
(5) UDP-N-acetyl-alpha-D-glucosamine <=> UDP-N-acetyl-3-(1-carboxyvinyl)-D-glucosamine. Phosphoenolpyruvate + UDP-N-acetyl-alpha-D-glucosamine <=> UDP-N-acetyl-3-(1-carboxyvinyl)-D-glucosamine + Orthophosphate (R00660, EC 2.5.1.7). Catalysed by UDP-N-acetylglucosamine 1-carboxyvinyltransferase: murA (P0M12_01575).
(6) UDP-N-acetyl-3-(1-carboxyvinyl)-D-glucosamine <=> UDP-N-acetylmuramate. Reaction R03191 or R03192.

Serine biosynthesis, glycerate-3P => serine (module M00020, complete in this genome)
(1) 3-Phospho-D-glycerate <=> 3-Phosphonooxypyruvate. 3-Phospho-D-glycerate + NAD+ <=> 3-Phosphonooxypyruvate + NADH + H+ (R01513, EC 1.1.1.95). Catalysed by D-3-phosphoglycerate dehydrogenase / 2-oxoglutarate reductase: serA (P0M12_24010).
(2) 3-Phosphonooxypyruvate <=> O-Phospho-L-serine. O-Phospho-L-serine + 2-Oxoglutarate <=> 3-Phosphonooxypyruvate + L-Glutamate (R04173, EC 2.6.1.52). Catalysed by phosphoserine aminotransferase: serC (P0M12_05150).
(3) O-Phospho-L-serine <=> L-Serine. O-Phospho-L-serine + H2O <=> L-Serine + Orthophosphate (R00582, EC 3.1.3.3). Catalysed by phosphoserine phosphatase: serB (P0M12_23800).

Ectoine biosynthesis, aspartate => ectoine (module M00033, complete in this genome)
(1) L-Aspartate <=> 4-Phospho-L-aspartate. Reaction R00480.
(2) 4-Phospho-L-aspartate <=> L-Aspartate 4-semialdehyde. Reaction R02291.
(3) L-Aspartate 4-semialdehyde <=> L-2,4-Diaminobutanoate. L-Glutamate + L-Aspartate 4-semialdehyde <=> 2-Oxoglutarate + L-2,4-Diaminobutanoate (R06977, EC 2.6.1.76). Catalysed by diaminobutyrate-2-oxoglutarate transaminase: ectB (P0M12_00875).
(4) L-2,4-Diaminobutanoate <=> N(gamma)-Acetyldiaminobutyrate. L-2,4-Diaminobutanoate + Acetyl-CoA <=> N(gamma)-Acetyldiaminobutyrate + CoA (R06978, EC 2.3.1.178). Catalysed by L-2,4-diaminobutyric acid acetyltransferase: ectA (P0M12_00870).
(5) N(gamma)-Acetyldiaminobutyrate <=> Ectoine. N(gamma)-Acetyldiaminobutyrate <=> H2O + Ectoine (R06979, EC 4.2.1.108). Catalysed by L-ectoine synthase: P0M12_00880.

Pentose phosphate pathway, non-oxidative phase, fructose-6P => ribose-5P (module M00007, complete in this genome)
(1) D-Fructose 6-phosphate + D-Glyceraldehyde 3-phosphate <=> D-Erythrose 4-phosphate + D-Xylulose 5-phosphate (R01067, EC 2.2.1.1). Catalysed by transketolase: tkt (P0M12_26935).
(2) D-Erythrose 4-phosphate + D-Fructose 6-phosphate <=> Sedoheptulose 7-phosphate + D-Glyceraldehyde 3-phosphate. Sedoheptulose 7-phosphate + D-Glyceraldehyde 3-phosphate <=> D-Erythrose 4-phosphate + D-Fructose 6-phosphate (R08575, EC 2.2.1.2). Catalysed by transaldolase: tal (P0M12_26930).
(3) Sedoheptulose 7-phosphate + D-Glyceraldehyde 3-phosphate <=> D-Ribose 5-phosphate + D-Xylulose 5-phosphate (R01641, EC 2.2.1.1). Catalysed by transketolase: tkt.
(4) D-Xylulose 5-phosphate <=> D-Ribulose 5-phosphate. Reaction R01529.
(5) D-Ribulose 5-phosphate <=> D-Ribose 5-phosphate. Reaction R01056.

Adenine ribonucleotide biosynthesis, IMP => ADP,ATP (module M00049, complete in this genome)
(1) IMP <=> N6-(1,2-Dicarboxyethyl)-AMP. Reaction R01135.
(2) N6-(1,2-Dicarboxyethyl)-AMP <=> AMP. N6-(1,2-Dicarboxyethyl)-AMP <=> Fumarate + AMP (R01083, EC 4.3.2.2). Catalysed by adenylosuccinate lyase: purB.
(3) AMP => ADP. Reaction R00127 or R00333.
(4) ADP <=> ATP. ATP + NDP <=> ADP + Nucleoside triphosphate (R00331, EC 2.7.4.6). Catalysed by nucleoside-diphosphate kinase: ndk.

Assimilatory sulfate reduction, sulfate => H2S (module M00176, complete in this genome)
(1) Sulfate <=> Adenylyl sulfate. ATP + Sulfate <=> Diphosphate + Adenylyl sulfate (R00529, EC 2.7.7.4). Catalysed by bifunctional enzyme CysN/CysC: cysC (P0M12_01755), cysC (P0M12_12775), cysN (P0M12_20625).
(2) Adenylyl sulfate <=> 3'-Phosphoadenylyl sulfate. ATP + Adenylyl sulfate <=> ADP + 3'-Phosphoadenylyl sulfate (R00509, EC 2.7.1.25). Catalysed by bifunctional enzyme CysN/CysC: cysC, cysN.
(3) 3'-Phosphoadenylyl sulfate <=> Sulfite. Reaction R02021.
(4) Sulfite <=> Hydrogen sulfide. Reaction R00858 or R00859.

UDP-Gal biosynthesis, Gal => UDP-Gal (module M00554, complete in this genome)
(1) alpha-D-Galactose <=> alpha-D-Galactose 1-phosphate. ATP + alpha-D-Galactose <=> ADP + alpha-D-Galactose 1-phosphate (R01092, EC 2.7.1.6). Catalysed by galactokinase: galK (P0M12_09675).
(2) alpha-D-Galactose 1-phosphate <=> UDP-alpha-D-galactose. UDP-glucose + alpha-D-Galactose 1-phosphate <=> D-Glucose 1-phosphate + UDP-alpha-D-galactose (R00955, EC 2.7.7.12). Catalysed by UDPglucose--hexose-1-phosphate uridylyltransferase: galT (P0M12_09670).

Leucine biosynthesis, 2-oxoisovalerate => 2-oxoisocaproate (module M00432, complete in this genome)
(1) 3-Methyl-2-oxobutanoic acid + Acetyl-CoA <=> alpha-Isopropylmalate. Reaction R01213.
(2) alpha-Isopropylmalate => (2R,3S)-3-Isopropylmalate. alpha-Isopropylmalate <=> 2-Isopropylmaleate + H2O (R03968, EC 4.2.1.33). Catalysed by 3-isopropylmalate/(R)-2-methylmalate dehydratase large subunit: leuC (P0M12_24060); 3-isopropylmalate/(R)-2-methylmalate dehydratase small subunit: leuD (P0M12_24065). Then: (2R,3S)-3-Isopropylmalate <=> 2-Isopropylmaleate + H2O (R04001, EC 4.2.1.33). Catalysed by 3-isopropylmalate/(R)-2-methylmalate dehydratase large subunit: leuC; 3-isopropylmalate/(R)-2-methylmalate dehydratase small subunit: leuD.
(3) (2R,3S)-3-Isopropylmalate <=> 4-Methyl-2-oxopentanoate. Reaction R04426 then R01652.

dTDP-L-Rha biosynthesis, Glc-1P => dTDP-L-Rha (module M00793, complete in this genome)
(1) D-Glucose 1-phosphate <=> dTDP-glucose. Reaction R02328.
(2) dTDP-glucose <=> dTDP-4-oxo-6-deoxy-D-glucose. dTDP-glucose <=> dTDP-4-oxo-6-deoxy-D-glucose + H2O (R06513, EC 4.2.1.46). Catalysed by dTDP-glucose 4,6-dehydratase: rfbB (P0M12_13380).
(3) dTDP-4-oxo-6-deoxy-D-glucose <=> dTDP-4-dehydro-beta-L-rhamnose. Reaction R06514.
(4) dTDP-4-dehydro-beta-L-rhamnose <=> dTDP-L-rhamnose. dTDP-L-rhamnose + NADP+ <=> dTDP-4-dehydro-beta-L-rhamnose + NADPH + H+ (R02777, EC 1.1.1.133). Catalysed by dTDP-4-dehydrorhamnose reductase: rfbD (P0M12_23000).

Valine/isoleucine biosynthesis, pyruvate => valine / 2-oxobutanoate => isoleucine (module M00019, partly present)
(1) Pyruvate <=> (S)-2-Acetolactate. (S)-2-Acetolactate + CO2 <=> 2 Pyruvate (R00226, EC 2.2.1.6). Catalysed by acetolactate synthase I/III small subunit: ilvN.
(2) (S)-2-Acetolactate <=> 3-Hydroxy-3-methyl-2-oxobutanoic acid (R05071, EC 1.1.1.86). Catalysed by ketol-acid reductoisomerase: ilvC.
(3) 3-Hydroxy-3-methyl-2-oxobutanoic acid => (R)-2,3-Dihydroxy-3-methylbutanoate. (R)-2,3-Dihydroxy-3-methylbutanoate + NADP+ <=> 3-Hydroxy-3-methyl-2-oxobutanoic acid + NADPH + H+ (R04440, EC 1.1.1.86). Catalysed by ketol-acid reductoisomerase: ilvC.
* Alternative to steps 2-3: (S)-2-Acetolactate => (R)-2,3-Dihydroxy-3-methylbutanoate. (R)-2,3-Dihydroxy-3-methylbutanoate + NADP+ <=> (S)-2-Acetolactate + NADPH + H+ (R04439, EC 1.1.1.86). Catalysed by ketol-acid reductoisomerase: ilvC.
(4) (R)-2,3-Dihydroxy-3-methylbutanoate <=> 3-Methyl-2-oxobutanoic acid. (R)-2,3-Dihydroxy-3-methylbutanoate <=> 3-Methyl-2-oxobutanoic acid + H2O (R04441, EC 4.2.1.9). Catalysed by dihydroxy-acid dehydratase: ilvD.
(5) 3-Methyl-2-oxobutanoic acid <=> L-Valine. L-Valine + 2-Oxoglutarate <=> 3-Methyl-2-oxobutanoic acid + L-Glutamate (R01214, EC 2.6.1.42). Catalysed by branched-chain amino acid aminotransferase: P0M12_29550.
(6) New starting compound: 2-Oxobutanoate <=> (S)-2-Aceto-2-hydroxybutanoate. Reaction R08648 (ilvN), as in step 2 of module M00570.
(7) (S)-2-Aceto-2-hydroxybutanoate => (R)-3-Hydroxy-3-methyl-2-oxopentanoate. Reaction R05069 (ilvC), as in step 3 of module M00570.
(8) (R)-3-Hydroxy-3-methyl-2-oxopentanoate => (R)-2,3-Dihydroxy-3-methylpentanoate. Reaction R05068 (ilvC), as in step 4 of module M00570.
(9) (R)-2,3-Dihydroxy-3-methylpentanoate <=> (S)-3-Methyl-2-oxopentanoic acid. Reaction R05070 (ilvD), as in step 5 of module M00570.
(10) (S)-3-Methyl-2-oxopentanoic acid <=> L-Isoleucine. Reaction R02199 (P0M12_29550), as in step 6 of module M00570.

Tetrahydrofolate biosynthesis, GTP => THF (module M00126, partly present)
(1) GTP <=> Formamidopyrimidine nucleoside triphosphate. GTP + H2O <=> Formamidopyrimidine nucleoside triphosphate (R00428, EC 3.5.4.16). Catalysed by GTP cyclohydrolase IA: folE (P0M12_15635).
(2) Formamidopyrimidine nucleoside triphosphate <=> 2,5-Diaminopyrimidine nucleoside triphosphate. Formamidopyrimidine nucleoside triphosphate + H2O <=> 2,5-Diaminopyrimidine nucleoside triphosphate + Formate (R05046, EC 3.5.4.16). Catalysed by GTP cyclohydrolase IA: folE.
(3) 2,5-Diaminopyrimidine nucleoside triphosphate <=> 2,5-Diamino-6-(5'-triphosphoryl-3',4'-trihydroxy-2'-oxopentyl)-amino-4-oxopyrimidine (R05048, EC 3.5.4.16). Catalysed by GTP cyclohydrolase IA: folE.
(4) 2,5-Diamino-6-(5'-triphosphoryl-3',4'-trihydroxy-2'-oxopentyl)-amino-4-oxopyrimidine <=> 7,8-Dihydroneopterin 3'-triphosphate. 7,8-Dihydroneopterin 3'-triphosphate + H2O <=> 2,5-Diamino-6-(5'-triphosphoryl-3',4'-trihydroxy-2'-oxopentyl)-amino-4-oxopyrimidine (R04639, EC 3.5.4.16). Catalysed by GTP cyclohydrolase IA: folE.
(5) 7,8-Dihydroneopterin 3'-triphosphate <=> Dihydroneopterin phosphate. Reaction R04638.
(6) Dihydroneopterin phosphate <=> 7,8-Dihydroneopterin. Reaction R04621.
* Alternative to steps 5-6: 7,8-Dihydroneopterin 3'-triphosphate <=> 7,8-Dihydroneopterin. 7,8-Dihydroneopterin 3'-triphosphate + 3 H2O <=> 7,8-Dihydroneopterin + 3 Orthophosphate (R04620, EC 3.1.3.1). Catalysed by alkaline phosphatase: phoA (P0M12_22250).
(7) 7,8-Dihydroneopterin <=> 6-(Hydroxymethyl)-7,8-dihydropterin. 7,8-Dihydroneopterin <=> Glycolaldehyde + 6-(Hydroxymethyl)-7,8-dihydropterin (R03504, EC 4.1.2.25). Catalysed by 7,8-dihydroneopterin aldolase/epimerase/oxygenase: folB (P0M12_15645).
(8) 6-(Hydroxymethyl)-7,8-dihydropterin <=> 6-Hydroxymethyl-7,8-dihydropterin diphosphate. ATP + 6-(Hydroxymethyl)-7,8-dihydropterin <=> AMP + 6-Hydroxymethyl-7,8-dihydropterin diphosphate (R03503, EC 2.7.6.3). Catalysed by 2-amino-4-hydroxy-6-hydroxymethyldihydropteridine diphosphokinase: folK (P0M12_15650).
(9) From the product of step 7: 6-(Hydroxymethyl)-7,8-dihydropterin <=> Dihydropteroate. 6-(Hydroxymethyl)-7,8-dihydropterin + 4-Aminobenzoate <=> Dihydropteroate + H2O (R03066, EC 2.5.1.15). Catalysed by dihydropteroate synthase: folP (P0M12_15640).
(10) From the product of step 8: 6-Hydroxymethyl-7,8-dihydropterin diphosphate <=> Dihydropteroate. 6-Hydroxymethyl-7,8-dihydropterin diphosphate + 4-Aminobenzoate <=> Diphosphate + Dihydropteroate (R03067, EC 2.5.1.15). Catalysed by dihydropteroate synthase: folP.
(11) Dihydropteroate <=> Dihydrofolate. Reaction R02237.
(12) Dihydrofolate <=> Tetrahydrofolate. Reaction R00936 or R00939.

Deoxyribonucleotide biosynthesis, ADP/GDP/CDP/UDP => dATP/dGTP/dCTP/dUTP (module M00053, partly present)
(1) ADP <=> dADP. dADP + Thioredoxin disulfide + H2O <=> Thioredoxin + ADP (R02017, EC 1.17.4.1). Catalysed by ribonucleoside-diphosphate reductase alpha chain: nrdE.
(2) dADP <=> dATP. ATP + dADP <=> ADP + dATP (R01137, EC 2.7.4.6). Catalysed by nucleoside-diphosphate kinase: ndk.
(3) New starting compound: GDP <=> dGDP. dGDP + Thioredoxin disulfide + H2O <=> GDP + Thioredoxin (R02019, EC 1.17.4.1). Catalysed by ribonucleoside-diphosphate reductase alpha chain: nrdE.
(4) dGDP <=> dGTP. ATP + dGDP <=> ADP + dGTP (R01857, EC 2.7.4.6). Catalysed by nucleoside-diphosphate kinase: ndk.
(5) New starting compound: CDP <=> dCDP. dCDP + Thioredoxin disulfide + H2O <=> Thioredoxin + CDP (R02024, EC 1.17.4.1). Catalysed by ribonucleoside-diphosphate reductase alpha chain: nrdE.
(6) dCDP <=> dCTP. ATP + dCDP <=> ADP + dCTP (R02326, EC 2.7.4.6). Catalysed by nucleoside-diphosphate kinase: ndk.
(7) New starting compound: UDP <=> dUDP. Reaction R02018 (nrdE), as in step 1 of module M00938.
(8) dUDP <=> dUTP. Reaction R02331 (ndk), as in step 2 of module M00938.

Reductive pentose phosphate cycle (Calvin cycle) (module M00165, partly present)
(1) CO2 + D-Ribulose 1,5-bisphosphate <=> 3-Phospho-D-glycerate. Reaction R00024.
(2) 3-Phospho-D-glycerate <=> 3-Phospho-D-glyceroyl phosphate. Reaction R01512.
(3) 3-Phospho-D-glyceroyl phosphate <=> D-Glyceraldehyde 3-phosphate. Reaction R01061 (gap), as in step 6 of module M00001.
(4) D-Glyceraldehyde 3-phosphate <=> Glycerone phosphate. Reaction R01015 (tpiA), as in step 5 of module M00001.
(5) D-Glyceraldehyde 3-phosphate + Glycerone phosphate <=> D-Fructose 1,6-bisphosphate. Reaction R01068 (fbaA), as in step 4 of module M00001.
(6) D-Fructose 1,6-bisphosphate <=> D-Fructose 6-phosphate. D-Fructose 1,6-bisphosphate + H2O <=> D-Fructose 6-phosphate + Orthophosphate (R00762, EC 3.1.3.11). Catalysed by fructose-1,6-bisphosphatase II: glpX (P0M12_03260).
(7) D-Fructose 6-phosphate + D-Glyceraldehyde 3-phosphate <=> D-Erythrose 4-phosphate + D-Xylulose 5-phosphate. Reaction R01067 (tkt), as in step 1 of module M00007.
(8) D-Erythrose 4-phosphate + Glycerone phosphate <=> Sedoheptulose 1,7-bisphosphate. Sedoheptulose 1,7-bisphosphate <=> Glycerone phosphate + D-Erythrose 4-phosphate (R01829, EC 4.1.2.13). Catalysed by fructose-bisphosphate aldolase, class II: fbaA.
(9) From the product of step 7: D-Erythrose 4-phosphate + D-Fructose 6-phosphate <=> Sedoheptulose 7-phosphate + D-Glyceraldehyde 3-phosphate. Reaction R08575 (tal), as in step 2 of module M00007.
(10) From the product of step 8: Sedoheptulose 1,7-bisphosphate <=> Sedoheptulose 7-phosphate. Reaction R01845.
(11) Sedoheptulose 7-phosphate + D-Glyceraldehyde 3-phosphate <=> D-Ribose 5-phosphate + D-Xylulose 5-phosphate. Reaction R01641 (tkt), as in step 3 of module M00007.
(12) D-Ribose 5-phosphate <=> D-Ribulose 5-phosphate. Reaction R01056.
(13) From the product of step 11: D-Xylulose 5-phosphate <=> D-Ribulose 5-phosphate. Reaction R01529.
(14) D-Ribulose 5-phosphate <=> D-Ribulose 1,5-bisphosphate. Reaction R01523.

Cobalamin biosynthesis, aerobic, uroporphyrinogen III => precorrin 2 => cobyrinate a,c-diamide (module M00925, partly present)
(1) Uroporphyrinogen III <=> Precorrin 2. 2 S-Adenosyl-L-methionine + Uroporphyrinogen III <=> 2 S-Adenosyl-L-homocysteine + Precorrin 2 (R03194, EC 2.1.1.107). Catalysed by uroporphyrin-III C-methyltransferase / precorrin-2 dehydrogenase / sirohydrochlorin ferrochelatase: cobA (P0M12_24950).
(2) Precorrin 2 <=> Precorrin 3A. S-Adenosyl-L-methionine + Precorrin 2 <=> S-Adenosyl-L-homocysteine + Precorrin 3A + H+ (R03948, EC 2.1.1.130). Catalysed by precorrin-2 C20-methyltransferase / precorrin-3B C17-methyltransferase: cobJ (P0M12_27430).
(3) Precorrin 3A <=> Precorrin 3B. Precorrin 3A + Oxygen + NADH + H+ <=> Precorrin 3B + NAD+ + H2O (R05217, EC 1.14.13.83). Catalysed by precorrin-3B synthase: cobG (P0M12_27420).
(4) Precorrin 3B <=> Precorrin 4. S-Adenosyl-L-methionine + Precorrin 3B <=> S-Adenosyl-L-homocysteine + Precorrin 4 (R05180, EC 2.1.1.131). Catalysed by precorrin-2 C20-methyltransferase / precorrin-3B C17-methyltransferase: cobJ.
(5) Precorrin 4 <=> Precorrin 5. S-Adenosyl-L-methionine + Precorrin 4 <=> S-Adenosyl-L-homocysteine + Precorrin 5 (R05181, EC 2.1.1.133). Catalysed by precorrin-4/cobalt-precorrin-4 C11-methyltransferase: cobM (P0M12_27495).
(6) Precorrin 5 <=> Precorrin 6X. Precorrin 6X + Acetate + S-Adenosyl-L-homocysteine <=> Precorrin 5 + S-Adenosyl-L-methionine + H2O (R05219, EC 2.1.1.152). Catalysed by precorrin-6A synthase: cobF (P0M12_04385).
(7) Precorrin 6X <=> Precorrin 6Y. Reaction R05150.
(8) Precorrin 6Y <=> Precorrin 8X. 2 S-Adenosyl-L-methionine + Precorrin 6Y <=> 2 S-Adenosyl-L-homocysteine + Precorrin 8X + CO2 (R05149, EC 2.1.1.132). Catalysed by precorrin-6B C5,15-methyltransferase / cobalt-precorrin-6B C5,C15-methyltransferase: cbiE (P0M12_27500).
(9) Precorrin 8X <=> Hydrogenobyrinate (R05177, EC 5.4.99.61). Catalysed by precorrin-8X/cobalt-precorrin-8 methylmutase: P0M12_27425.
(10) Hydrogenobyrinate <=> Hydrogenobyrinate a,c diamide. Reaction R05224.
(11) Hydrogenobyrinate a,c diamide <=> Cob(II)yrinate a,c diamide. Reaction R05227.

Siroheme biosynthesis, glutamyl-tRNA => siroheme (module M00846, partly present)
(1) L-Glutamyl-tRNA(Glu) <=> (S)-4-Amino-5-oxopentanoate. Reaction R04109.
(2) (S)-4-Amino-5-oxopentanoate <=> 5-Aminolevulinate. Reaction R02272.
(3) 5-Aminolevulinate <=> Porphobilinogen. 2 5-Aminolevulinate <=> Porphobilinogen + 2 H2O (R00036, EC 4.2.1.24). Catalysed by porphobilinogen synthase: hemB (P0M12_20575).
(4) Porphobilinogen <=> Hydroxymethylbilane. 4 Porphobilinogen + H2O <=> Hydroxymethylbilane + 4 Ammonia (R00084, EC 2.5.1.61). Catalysed by hydroxymethylbilane synthase: hemC (P0M12_20565).
(5) Hydroxymethylbilane <=> Uroporphyrinogen III. Reaction R03165.
(6) Uroporphyrinogen III <=> Precorrin 2. Reaction R03194 (cobA), as in step 1 of module M00925.
(7) Precorrin 2 <=> Sirohydrochlorin. Precorrin 2 + NAD+ <=> Sirohydrochlorin + NADH + H+ (R03947, EC 1.3.1.76). Catalysed by uroporphyrin-III C-methyltransferase / precorrin-2 dehydrogenase / sirohydrochlorin ferrochelatase: cobA.
(8) Sirohydrochlorin <=> Siroheme. Siroheme + 2 H+ <=> Fe2+ + Sirohydrochlorin (R02864, EC 4.99.1.4). Catalysed by uroporphyrin-III C-methyltransferase / precorrin-2 dehydrogenase / sirohydrochlorin ferrochelatase: cobA.

NAD biosynthesis, tryptophan => quinolinate => NAD (module M00912, partly present)
(1) L-Tryptophan <=> L-Formylkynurenine. Reaction R00678.
(2) L-Formylkynurenine <=> L-Kynurenine. Reaction R01959.
(3) L-Kynurenine <=> 3-Hydroxy-L-kynurenine. Reaction R01960.
(4) 3-Hydroxy-L-kynurenine <=> 3-Hydroxyanthranilate. 3-Hydroxy-L-kynurenine + H2O <=> 3-Hydroxyanthranilate + L-Alanine (R02668, EC 3.7.1.3). Catalysed by kynureninase: kynU (P0M12_09290).
(5) 3-Hydroxyanthranilate <=> 2-Amino-3-carboxymuconate semialdehyde. 3-Hydroxyanthranilate + Oxygen <=> 2-Amino-3-carboxymuconate semialdehyde (R02665, EC 1.13.11.6). Catalysed by 3-hydroxyanthranilate 3,4-dioxygenase: P0M12_14640.
(6) 2-Amino-3-carboxymuconate semialdehyde <=> Quinolinate. Quinolinate + H2O <=> 2-Amino-3-carboxymuconate semialdehyde (R04293). Non-enzymatic.
(7) Quinolinate <=> Nicotinate D-ribonucleotide. Nicotinate D-ribonucleotide + Diphosphate + CO2 <=> Quinolinate + 5-Phospho-alpha-D-ribose 1-diphosphate (R03348, EC 2.4.2.19). Catalysed by nicotinate-nucleotide pyrophosphorylase (carboxylating): nadC (P0M12_28875).
(8) Nicotinate D-ribonucleotide <=> Deamino-NAD+. ATP + Nicotinate D-ribonucleotide <=> Diphosphate + Deamino-NAD+ (R03005, EC 2.7.7.18). Catalysed by nicotinate-nucleotide adenylyltransferase: nadD (P0M12_00825).
(9) Deamino-NAD+ <=> NAD+. ATP + Deamino-NAD+ + Ammonia <=> AMP + Diphosphate + NAD+ (R00189, EC 6.3.1.5). Catalysed by NAD+ synthase: nadE (P0M12_23720).

Purine degradation, xanthine => urea (module M00546, partly present)
(1) Xanthine <=> Urate. Reaction R02103 or R02107.
(2) Urate <=> 5-Hydroxyisourate. Urate + Oxygen + H2O <=> 5-Hydroxyisourate + Hydrogen peroxide (R02106, EC 1.7.3.3). Catalysed by urate oxidase: pucL (P0M12_22835).
(3) 5-Hydroxyisourate <=> 5-Hydroxy-2-oxo-4-ureido-2,5-dihydro-1H-imidazole-5-carboxylate. 5-Hydroxyisourate + H2O <=> 5-Hydroxy-2-oxo-4-ureido-2,5-dihydro-1H-imidazole-5-carboxylate (R06601, EC 3.5.2.17). Catalysed by 5-hydroxyisourate hydrolase: uraH (P0M12_22840).
(4) 5-Hydroxy-2-oxo-4-ureido-2,5-dihydro-1H-imidazole-5-carboxylate <=> (S)-Allantoin. Reaction R06604.
(5) (S)-Allantoin <=> Allantoate. (S)-Allantoin + H2O <=> Allantoate (R02425, EC 3.5.2.5). Catalysed by allantoinase: puuE (P0M12_05895).
(6) Allantoate <=> Urea. Allantoate + H2O <=> (S)-Ureidoglycolate + Urea (R02422, EC 3.5.3.4). Catalysed by allantoicase: alc (P0M12_05900).

Trehalose biosynthesis, D-glucose-1P => trehalose (module M00565, partly present)
(1) D-Glucose 1-phosphate <=> ADP-glucose. ATP + D-Glucose 1-phosphate <=> Diphosphate + ADP-glucose (R00948, EC 2.7.7.27). Catalysed by glucose-1-phosphate adenylyltransferase: glgC (P0M12_02865).
(2) ADP-glucose <=> Amylose. Reaction R02421.
(3) Amylose <=> Starch. Reaction R02110.
(4) Starch <=> Maltodextrin. Starch + n H2O <=> (n+1) Maltodextrin (R11261, EC 3.2.1.68). Catalysed by isoamylase: glgX (P0M12_23815), glgX (P0M12_29015).
(5) Maltodextrin <=> 1-alpha-D-[(1->4)-alpha-D-Glucosyl](n-1)-alpha-D-glucopyranoside (R01824, EC 5.4.99.15). Catalysed by (1->4)-alpha-D-glucan 1-alpha-D-glucosylmutase: treY (P0M12_29020).
(6) 1-alpha-D-[(1->4)-alpha-D-Glucosyl](n-1)-alpha-D-glucopyranoside <=> alpha,alpha-Trehalose. 1-alpha-D-[(1->4)-alpha-D-Glucosyl](n-1)-alpha-D-glucopyranoside + H2O <=> alpha,alpha-Trehalose + Maltodextrin (R11256, EC 3.2.1.141). Catalysed by maltooligosyltrehalose trehalohydrolase: treZ (P0M12_29115).

Guanine ribonucleotide biosynthesis, IMP => GDP,GTP (module M00050, partly present)
(1) IMP <=> Xanthosine 5'-phosphate. Reaction R01130.
(2) Xanthosine 5'-phosphate <=> GMP. ATP + Xanthosine 5'-phosphate + Ammonia <=> AMP + Diphosphate + GMP (R01230, EC 6.3.5.2). Catalysed by GMP synthase (glutamine-hydrolysing): guaA (P0M12_22000). Alternatively: ATP + Xanthosine 5'-phosphate + L-Glutamine + H2O <=> AMP + Diphosphate + GMP + L-Glutamate (R01231, EC 6.3.5.2). Catalysed by GMP synthase (glutamine-hydrolysing): guaA.
(3) GMP <=> GDP. Reaction R00332.
(4) GDP <=> GTP. ATP + GDP <=> ADP + GTP (R00330, EC 2.7.4.6). Catalysed by nucleoside-diphosphate kinase: ndk.

Pyrimidine ribonucleotide biosynthesis, UMP => UDP/UTP,CDP/CTP (module M00052, partly present)
(1) UMP <=> UDP. ATP + UMP <=> ADP + UDP (R00158, EC 2.7.4.22). Catalysed by uridylate kinase: pyrH (P0M12_24645).
(2) UDP <=> UTP. ATP + UDP <=> ADP + UTP (R00156, EC 2.7.4.6). Catalysed by nucleoside-diphosphate kinase: ndk.
(3) UTP <=> CTP. Reaction R00571 or R00573.
(4) CTP <=> CDP. ATP + CDP <=> ADP + CTP (R00570, EC 2.7.4.6). Catalysed by nucleoside-diphosphate kinase: ndk.

Pantothenate biosynthesis, valine/L-aspartate => pantothenate (module M00119, partly present)
(1) L-Valine <=> 3-Methyl-2-oxobutanoic acid. Reaction R01214 (P0M12_29550), as in step 5 of module M00019.
(2) 3-Methyl-2-oxobutanoic acid <=> 2-Dehydropantoate. 5,10-Methylenetetrahydrofolate + 3-Methyl-2-oxobutanoic acid + H2O <=> Tetrahydrofolate + 2-Dehydropantoate (R01226, EC 2.1.2.11). Catalysed by 3-methyl-2-oxobutanoate hydroxymethyltransferase: panB (P0M12_29740).
(3) 2-Dehydropantoate <=> (R)-Pantoate. Reaction R02472.
(4) New starting compound: L-Aspartate <=> beta-Alanine. Reaction R00489.
(5) (R)-Pantoate + beta-Alanine <=> Pantothenate. ATP + (R)-Pantoate + beta-Alanine <=> AMP + Diphosphate + Pantothenate (R02473, EC 6.3.2.1). Catalysed by pantoate--beta-alanine ligase: panC (P0M12_15670).

Glycine cleavage system (module M00621, partly present)
(1) Glycine + Lipoylprotein <=> [Protein]-S8-aminomethyldihydrolipoyllysine + CO2. Reaction R03425.
(2) [Protein]-S8-aminomethyldihydrolipoyllysine + Tetrahydrofolate <=> Dihydrolipoylprotein + 5,10-Methylenetetrahydrofolate + Ammonia (R04125, EC 2.1.2.10). Catalysed by glycine cleavage system T protein (aminomethyltransferase): gcvT (P0M12_29555).
(3) Dihydrolipoylprotein <=> Lipoylprotein. Dihydrolipoylprotein + NAD+ <=> Lipoylprotein + NADH + H+ (R03815, EC 1.8.1.4). Catalysed by dihydrolipoyl dehydrogenase: lpdA (P0M12_05035), lpdA (P0M12_11950), lpdA (P0M12_20030).
(4) From the substrate of step 2: Glycine + Tetrahydrofolate <=> Ammonia + 5,10-Methylenetetrahydrofolate. Glycine + Tetrahydrofolate + NAD+ <=> 5,10-Methylenetetrahydrofolate + Ammonia + CO2 + NADH + H+ (R01221, EC 1.4.1.27). Catalysed by dihydrolipoyl dehydrogenase: lpdA; glycine cleavage system T protein (aminomethyltransferase): gcvT; glycine cleavage system H protein: gcvH (P0M12_27835).

Catechol ortho-cleavage, catechol => 3-oxoadipate (module M00568, partly present)
(1) Catechol <=> cis,cis-Muconate. Catechol + Oxygen <=> cis,cis-Muconate (R00817, EC 1.13.11.1). Catalysed by catechol 1,2-dioxygenase: catA (P0M12_09115).
(2) cis,cis-Muconate <=> (S)-5-Oxo-2,5-dihydrofuran-2-acetate. Reaction R06989.
(3) (S)-5-Oxo-2,5-dihydrofuran-2-acetate <=> 2-Oxo-2,3-dihydrofuran-5-acetate (R06990, EC 5.3.3.4). Catalysed by muconolactone D-isomerase: catC (P0M12_09105).
(4) 2-Oxo-2,3-dihydrofuran-5-acetate <=> 3-Oxoadipate. 2-Oxo-2,3-dihydrofuran-5-acetate + H2O <=> 3-Oxoadipate (R02991, EC 3.1.1.24). Catalysed by 3-oxoadipate enol-lactonase / 4-carboxymuconolactone decarboxylase: pcaD (P0M12_08360).

Ergothioneine biosynthesis, bacteria, histidine => ergothioneine (module M01062, partly present)
(1) L-Glutamate + L-Cysteine <=> gamma-L-Glutamyl-L-cysteine. ATP + L-Glutamate + L-Cysteine <=> ADP + Orthophosphate + gamma-L-Glutamyl-L-cysteine (R00894, EC 6.3.2.2). Catalysed by glutamate---cysteine ligase: egtA (P0M12_03670).
(2) New starting compound: L-Histidine <=> Hercynine. Reaction R01169.
(3) gamma-L-Glutamyl-L-cysteine + Hercynine <=> gamma-L-Glutamyl-S-(hercyn-2-yl)-L-cysteine S-oxide. Hercynine + gamma-L-Glutamyl-L-cysteine + Oxygen <=> gamma-L-Glutamyl-S-(hercyn-2-yl)-L-cysteine S-oxide + H2O (R11013, EC 1.14.99.50). Catalysed by gamma-glutamyl hercynylcysteine S-oxide synthase: egtB (P0M12_03665).
(4) gamma-L-Glutamyl-S-(hercyn-2-yl)-L-cysteine S-oxide <=> S-(Hercyn-2-yl)-L-cysteine S-oxide. gamma-L-Glutamyl-S-(hercyn-2-yl)-L-cysteine S-oxide + H2O <=> S-(Hercyn-2-yl)-L-cysteine S-oxide + L-Glutamate (R11021, EC 3.5.1.118). Catalysed by gamma-glutamyl hercynylcysteine S-oxide hydrolase: egtC (P0M12_03660).
(5) S-(Hercyn-2-yl)-L-cysteine S-oxide <=> Ergothioneine. Reaction R11023.

Ornithine-ammonia cycle (module M00978, partly present)
(1) Ammonia <=> L-Glutamine. Reaction R00253.
(2) L-Glutamine <=> Carbamoyl phosphate. 2 ATP + L-Glutamine + HCO3- + H2O <=> 2 ADP + Orthophosphate + L-Glutamate + Carbamoyl phosphate (R00575, EC 6.3.5.5). Catalysed by carbamoyl-phosphate synthase large subunit: carB (P0M12_26720); carbamoyl-phosphate synthase small subunit: carA (P0M12_26715).
(3) Carbamoyl phosphate <=> L-Citrulline. Carbamoyl phosphate + L-Ornithine <=> Orthophosphate + L-Citrulline (R01398, EC 2.1.3.3). Catalysed by ornithine carbamoyltransferase: argF (P0M12_28120).
(4) L-Citrulline <=> N-(L-Arginino)succinate. Reaction R01954.
(5) N-(L-Arginino)succinate <=> L-Arginine. N-(L-Arginino)succinate <=> Fumarate + L-Arginine (R01086, EC 4.3.2.1). Catalysed by argininosuccinate lyase: argH (P0M12_28105).
(6) L-Arginine <=> CO2 + Ammonia. Reaction R13308.

Methionine degradation (module M00035, partly present)
(1) L-Methionine <=> S-Adenosyl-L-methionine. Orthophosphate + Diphosphate + S-Adenosyl-L-methionine <=> ATP + L-Methionine + H2O (R00177, EC 2.5.1.6). Catalysed by S-adenosylmethionine synthetase: metK (P0M12_26755).
(2) S-Adenosyl-L-methionine <=> S-Adenosyl-L-homocysteine. Reaction R04858.
(3) S-Adenosyl-L-homocysteine <=> L-Homocysteine. S-Adenosyl-L-homocysteine + H2O <=> Adenosine + L-Homocysteine (R00192, EC 3.13.2.1). Catalysed by adenosylhomocysteinase: ahcY (P0M12_23095).
(4) L-Serine + L-Homocysteine <=> L-Cystathionine. Reaction R01290.

Proline biosynthesis, glutamate => proline (module M00015, partly present)
(1) L-Glutamate <=> L-Glutamyl 5-phosphate. ATP + L-Glutamate <=> ADP + L-Glutamyl 5-phosphate (R00239, EC 2.7.2.11). Catalysed by glutamate 5-kinase: proB (P0M12_00900).
(2) L-Glutamyl 5-phosphate <=> L-Glutamate 5-semialdehyde. Reaction R03313.
(3) L-Glutamate 5-semialdehyde <=> (S)-1-Pyrroline-5-carboxylate. L-Glutamate 5-semialdehyde <=> (S)-1-Pyrroline-5-carboxylate + H2O (R03314). Non-enzymatic.
(4) (S)-1-Pyrroline-5-carboxylate <=> L-Proline. L-Proline + NADP+ <=> (S)-1-Pyrroline-5-carboxylate + NADPH + H+ (R01251, EC 1.5.1.2). Catalysed by pyrroline-5-carboxylate reductase: proC (P0M12_20520).

Glycogen degradation, glycogen => glucose-6P (module M00855, partly present)
(1) Starch <=> D-Glucose 1-phosphate. Starch + Orthophosphate <=> Amylose + D-Glucose 1-phosphate (R02111, EC 2.4.1.1). Catalysed by glycogen phosphorylase: glgP (P0M12_01495).
(2) D-Glucose 1-phosphate <=> D-Glucose 6-phosphate (R08639, EC 5.4.2.2). Catalysed by phosphoglucomutase: pgm (P0M12_23635).

Zeaxanthin biosynthesis, lycopene => beta-carotene => zeaxanthin (module M01045, partly present)
(1) Lycopene <=> gamma-Carotene (R05341, EC 5.5.1.19). Catalysed by lycopene beta-cyclase: P0M12_27030.
(2) gamma-Carotene <=> beta-Carotene (R03824, EC 5.5.1.19). Catalysed by lycopene beta-cyclase: P0M12_27030.
(3) beta-Carotene => beta-Cryptoxanthin. Reaction R07558.
(4) beta-Cryptoxanthin => Zeaxanthin. Reaction R07559.

Further reactions
* (25R)-3alpha,7alpha,12alpha-Trihydroxy-5beta-cholestan-26-oyl-CoA <=> (25S)-3alpha,7alpha,12alpha-Trihydroxy-5beta-cholestan-26-oyl-CoA (R08734, EC 5.1.99.4). Catalysed by alpha-methylacyl-CoA racemase: P0M12_11160, P0M12_19510.
